Pathway: Fatty acid metabolism - Corynebacterium resistens
KEGG pathway crd01212
Organism: Corynebacterium resistens (Prokaryotes > Bacteria > Actinomycetota > Corynebacterium)
Derived from the reference map by orthology, which does not show that the pathway is active here.
Class: Pathway map

[beta-Oxidation (module M00087, partly present)]
1. Palmitoyl-CoA => trans-Hexadec-2-enoyl-CoA. Palmitoyl-CoA + FAD <=> trans-Hexadec-2-enoyl-CoA + FADH2 (R01279, EC 1.3.3.6, 1.3.8.7, 1.3.8.8). Catalysed by acyl-CoA oxidase: acx (CRES_1991); acyl-CoA dehydrogenase: fadE4 (CRES_0201); long-chain-acyl-CoA dehydrogenase: fadE2 (CRES_2009).
2. trans-Hexadec-2-enoyl-CoA <=> (S)-3-Hydroxyhexadecanoyl-CoA. (S)-3-Hydroxyhexadecanoyl-CoA <=> trans-Hexadec-2-enoyl-CoA + H2O (R04738, EC 4.2.1.17). Catalysed by enoyl-CoA hydratase: echA2 (CRES_0096); 3-hydroxyacyl-CoA dehydrogenase / enoyl-CoA hydratase / 3-hydroxybutyryl-CoA epimerase: fadB1 (CRES_0562).
3. (S)-3-Hydroxyhexadecanoyl-CoA <=> 3-Oxopalmitoyl-CoA. (S)-3-Hydroxyhexadecanoyl-CoA + NAD+ <=> 3-Oxopalmitoyl-CoA + NADH + H+ (R04737, EC 1.1.1.35). Catalysed by 3-hydroxyacyl-CoA dehydrogenase / enoyl-CoA hydratase / 3-hydroxybutyryl-CoA epimerase: fadB1.
4. 3-Oxopalmitoyl-CoA <=> Tetradecanoyl-CoA + Acetyl-CoA. Reaction R03991. No gene is listed for this step.
5. Tetradecanoyl-CoA => trans-Tetradec-2-enoyl-CoA. Tetradecanoyl-CoA + FAD <=> trans-Tetradec-2-enoyl-CoA + FADH2 (R03990, EC 1.3.3.6, 1.3.8.7, 1.3.8.8). Catalysed by acyl-CoA oxidase: acx; acyl-CoA dehydrogenase: fadE4; long-chain-acyl-CoA dehydrogenase: fadE2.
6. trans-Tetradec-2-enoyl-CoA <=> (S)-3-Hydroxytetradecanoyl-CoA. (S)-3-Hydroxytetradecanoyl-CoA <=> trans-Tetradec-2-enoyl-CoA + H2O (R04740, EC 4.2.1.17). Catalysed by enoyl-CoA hydratase: echA2; 3-hydroxyacyl-CoA dehydrogenase / enoyl-CoA hydratase / 3-hydroxybutyryl-CoA epimerase: fadB1.
7. (S)-3-Hydroxytetradecanoyl-CoA <=> 3-Oxotetradecanoyl-CoA. (S)-3-Hydroxytetradecanoyl-CoA + NAD+ <=> 3-Oxotetradecanoyl-CoA + NADH (R04739, EC 1.1.1.35). Catalysed by 3-hydroxyacyl-CoA dehydrogenase / enoyl-CoA hydratase / 3-hydroxybutyryl-CoA epimerase: fadB1.
8. 3-Oxotetradecanoyl-CoA <=> Lauroyl-CoA + Acetyl-CoA. Reaction R03858. No gene is listed for this step.
9. Lauroyl-CoA => 2-trans-Dodecenoyl-CoA. Lauroyl-CoA + FAD <=> 2-trans-Dodecenoyl-CoA + FADH2 (R03857, EC 1.3.3.6, 1.3.8.7, 1.3.8.8). Catalysed by acyl-CoA oxidase: acx; acyl-CoA dehydrogenase: fadE4; long-chain-acyl-CoA dehydrogenase: fadE2.
10. 2-trans-Dodecenoyl-CoA <=> (S)-3-Hydroxydodecanoyl-CoA. (S)-3-Hydroxydodecanoyl-CoA <=> 2-trans-Dodecenoyl-CoA + H2O (R04170, EC 4.2.1.17). Catalysed by enoyl-CoA hydratase: echA2; 3-hydroxyacyl-CoA dehydrogenase / enoyl-CoA hydratase / 3-hydroxybutyryl-CoA epimerase: fadB1.
11. (S)-3-Hydroxydodecanoyl-CoA <=> 3-Oxododecanoyl-CoA. (S)-3-Hydroxydodecanoyl-CoA + NAD+ <=> 3-Oxododecanoyl-CoA + NADH + H+ (R04741, EC 1.1.1.35). Catalysed by 3-hydroxyacyl-CoA dehydrogenase / enoyl-CoA hydratase / 3-hydroxybutyryl-CoA epimerase: fadB1.
12. 3-Oxododecanoyl-CoA <=> Decanoyl-CoA + Acetyl-CoA. Reaction R04742. No gene is listed for this step.
13. Decanoyl-CoA => trans-Dec-2-enoyl-CoA. Decanoyl-CoA + FAD <=> trans-Dec-2-enoyl-CoA + FADH2 (R04754, EC 1.3.3.6, 1.3.8.7, 1.3.8.8). Catalysed by acyl-CoA oxidase: acx; acyl-CoA dehydrogenase: fadE4; long-chain-acyl-CoA dehydrogenase: fadE2.
14. trans-Dec-2-enoyl-CoA <=> (S)-Hydroxydecanoyl-CoA. (S)-Hydroxydecanoyl-CoA <=> trans-Dec-2-enoyl-CoA + H2O (R04744, EC 4.2.1.17). Catalysed by enoyl-CoA hydratase: echA2; 3-hydroxyacyl-CoA dehydrogenase / enoyl-CoA hydratase / 3-hydroxybutyryl-CoA epimerase: fadB1.
15. (S)-Hydroxydecanoyl-CoA <=> 3-Oxodecanoyl-CoA. Reaction R04743. No gene is listed for this step.
16. 3-Oxodecanoyl-CoA <=> Octanoyl-CoA + Acetyl-CoA. Reaction R03778. No gene is listed for this step.
17. Octanoyl-CoA => trans-Oct-2-enoyl-CoA. Octanoyl-CoA + FAD <=> trans-Oct-2-enoyl-CoA + FADH2 (R03777, EC 1.3.3.6, 1.3.8.7, 1.3.8.8). Catalysed by acyl-CoA oxidase: acx; acyl-CoA dehydrogenase: fadE4; long-chain-acyl-CoA dehydrogenase: fadE2.
18. trans-Oct-2-enoyl-CoA <=> (S)-3-Hydroxyoctanoyl-CoA. (S)-3-Hydroxyoctanoyl-CoA <=> trans-Oct-2-enoyl-CoA + H2O (R04746, EC 4.2.1.17). Catalysed by enoyl-CoA hydratase: echA2; 3-hydroxyacyl-CoA dehydrogenase / enoyl-CoA hydratase / 3-hydroxybutyryl-CoA epimerase: fadB1.
19. (S)-3-Hydroxyoctanoyl-CoA <=> 3-Oxooctanoyl-CoA. (S)-3-Hydroxyoctanoyl-CoA + NAD+ <=> 3-Oxooctanoyl-CoA + NADH + H+ (R04745, EC 1.1.1.35). Catalysed by 3-hydroxyacyl-CoA dehydrogenase / enoyl-CoA hydratase / 3-hydroxybutyryl-CoA epimerase: fadB1.
20. 3-Oxooctanoyl-CoA <=> Hexanoyl-CoA + Acetyl-CoA. Reaction R04747. No gene is listed for this step.
21. Hexanoyl-CoA => trans-Hex-2-enoyl-CoA. Hexanoyl-CoA + FAD <=> trans-Hex-2-enoyl-CoA + FADH2 (R04751, EC 1.3.3.6, 1.3.8.7, 1.3.8.8). Catalysed by acyl-CoA oxidase: acx; acyl-CoA dehydrogenase: fadE4; long-chain-acyl-CoA dehydrogenase: fadE2.
22. trans-Hex-2-enoyl-CoA <=> (S)-Hydroxyhexanoyl-CoA. (S)-Hydroxyhexanoyl-CoA <=> trans-Hex-2-enoyl-CoA + H2O (R04749, EC 4.2.1.17). Catalysed by enoyl-CoA hydratase: echA2; 3-hydroxyacyl-CoA dehydrogenase / enoyl-CoA hydratase / 3-hydroxybutyryl-CoA epimerase: fadB1.
23. (S)-Hydroxyhexanoyl-CoA <=> 3-Oxohexanoyl-CoA. (S)-Hydroxyhexanoyl-CoA + NAD+ <=> 3-Oxohexanoyl-CoA + NADH + H+ (R04748, EC 1.1.1.35). Catalysed by 3-hydroxyacyl-CoA dehydrogenase / enoyl-CoA hydratase / 3-hydroxybutyryl-CoA epimerase: fadB1.
24. 3-Oxohexanoyl-CoA <=> Butanoyl-CoA + Acetyl-CoA. Acetyl-CoA + Butanoyl-CoA <=> CoA + 3-Oxohexanoyl-CoA (R01177, EC 2.3.1.9). Catalysed by acetyl-CoA C-acetyltransferase: fadA1 (CRES_0563), fadA2 (CRES_0919), fadA3 (CRES_1674).
25. Butanoyl-CoA <=> Crotonoyl-CoA. Butanoyl-CoA + FAD <=> FADH2 + Crotonoyl-CoA (R01175, EC 1.3.3.6, 1.3.8.7). Catalysed by acyl-CoA oxidase: acx; acyl-CoA dehydrogenase: fadE4.
26. Crotonoyl-CoA <=> (S)-3-Hydroxybutanoyl-CoA. (S)-3-Hydroxybutanoyl-CoA <=> Crotonoyl-CoA + H2O (R03026, EC 4.2.1.17). Catalysed by enoyl-CoA hydratase: echA2; 3-hydroxyacyl-CoA dehydrogenase / enoyl-CoA hydratase / 3-hydroxybutyryl-CoA epimerase: fadB1.
27. (S)-3-Hydroxybutanoyl-CoA <=> Acetoacetyl-CoA. (S)-3-Hydroxybutanoyl-CoA + NAD+ <=> Acetoacetyl-CoA + NADH + H+ (R01975, EC 1.1.1.35). Catalysed by 3-hydroxyacyl-CoA dehydrogenase / enoyl-CoA hydratase / 3-hydroxybutyryl-CoA epimerase: fadB1.
28. Acetoacetyl-CoA <=> Acetyl-CoA. 2 Acetyl-CoA <=> CoA + Acetoacetyl-CoA (R00238, EC 2.3.1.9). Catalysed by acetyl-CoA C-acetyltransferase: fadA1, fadA2, fadA3.

[Further reactions]
  Acetoacetyl-[acp] => (3R)-3-Hydroxybutanoyl-[acyl-carrier protein]. (3R)-3-Hydroxybutanoyl-[acyl-carrier protein] + NADP+ <=> Acetoacetyl-[acp] + NADPH + H+ (R04533, EC 1.1.1.100). Catalysed by 3-oxoacyl-[acyl-carrier protein] reductase: fabG (CRES_0918).
  3-Oxohexanoyl-[acp] => (3R)-3-Hydroxyhexanoyl-[acyl-carrier protein]. (3R)-3-Hydroxyhexanoyl-[acyl-carrier protein] + NADP+ <=> 3-Oxohexanoyl-[acp] + NADPH + H+ (R04953, EC 1.1.1.100). Catalysed by 3-oxoacyl-[acyl-carrier protein] reductase: fabG.
  3-Oxooctanoyl-[acp] => (3R)-3-Hydroxyoctanoyl-[acyl-carrier protein]. (3R)-3-Hydroxyoctanoyl-[acyl-carrier protein] + NADP+ <=> 3-Oxooctanoyl-[acp] + NADPH + H+ (R04536, EC 1.1.1.100). Catalysed by 3-oxoacyl-[acyl-carrier protein] reductase: fabG.
  3-Oxodecanoyl-[acp] => (3R)-3-Hydroxydecanoyl-[acyl-carrier protein]. (3R)-3-Hydroxydecanoyl-[acyl-carrier protein] + NADP+ <=> 3-Oxodecanoyl-[acp] + NADPH (R04534, EC 1.1.1.100). Catalysed by 3-oxoacyl-[acyl-carrier protein] reductase: fabG.
  3-Oxododecanoyl-[acp] => (3R)-3-Hydroxydodecanoyl-[acyl-carrier protein]. (3R)-3-Hydroxydodecanoyl-[acyl-carrier protein] + NADP+ <=> 3-Oxododecanoyl-[acp] + NADPH + H+ (R04964, EC 1.1.1.100). Catalysed by 3-oxoacyl-[acyl-carrier protein] reductase: fabG.
  3-Oxotetradecanoyl-[acp] => (3R)-3-Hydroxytetradecanoyl-[acyl-carrier protein]. (3R)-3-Hydroxytetradecanoyl-[acyl-carrier protein] + NADP+ <=> 3-Oxotetradecanoyl-[acp] + NADPH + H+ (R04566, EC 1.1.1.100). Catalysed by 3-oxoacyl-[acyl-carrier protein] reductase: fabG.
  3-Oxohexadecanoyl-[acp] => (3R)-3-Hydroxypalmitoyl-[acyl-carrier protein]. (3R)-3-Hydroxypalmitoyl-[acyl-carrier protein] + NADP+ <=> 3-Oxohexadecanoyl-[acp] + NADPH + H+ (R04543, EC 1.1.1.100). Catalysed by 3-oxoacyl-[acyl-carrier protein] reductase: fabG.
  (6Z,9Z,12Z,15Z,18Z,21Z)-Tetracosahexaenoyl-CoA => (2E,6Z,9Z,12Z,15Z,18Z,21Z)-Tetracosaheptaenoyl-CoA. (6Z,9Z,12Z,15Z,18Z,21Z)-Tetracosahexaenoyl-CoA + Oxygen <=> (2E,6Z,9Z,12Z,15Z,18Z,21Z)-Tetracosaheptaenoyl-CoA + Hydrogen peroxide (R07934, EC 1.3.3.6). Catalysed by acyl-CoA oxidase: acx.
  (6Z,9Z,12Z,15Z,18Z)-Tetracosapentaenoyl-CoA => (2E,6Z,9Z,12Z,15Z,18Z)-Tetracosahexaenoyl-CoA. (6Z,9Z,12Z,15Z,18Z)-Tetracosapentaenoyl-CoA + Oxygen <=> (2E,6Z,9Z,12Z,15Z,18Z)-Tetracosahexaenoyl-CoA + Hydrogen peroxide (R07950, EC 1.3.3.6). Catalysed by acyl-CoA oxidase: acx.
  Acetyl-CoA => Malonyl-CoA. ATP + Acetyl-CoA + HCO3- <=> ADP + Orthophosphate + Malonyl-CoA (R00742, EC 6.4.1.2). Catalysed by acetyl-CoA/propionyl-CoA/long-chain acyl-CoA carboxylase, biotin carboxylase, biotin carboxyl carrier protein: accBC3 (CRES_0734), accBC2 (CRES_1759).
  Hexadecanoic acid => Palmitoyl-CoA. ATP + Hexadecanoic acid + CoA <=> AMP + Palmitoyl-CoA + Diphosphate (R01280, EC 6.2.1.3). Catalysed by long-chain-fatty-acid---CoA ligase: fadD3 (CRES_0674), fadD6 (CRES_1965), fadD7 (CRES_2107).
  3-Oxostearoyl-[acp] => (3R)-3-Hydroxyoctadecanoyl-[acyl-carrier protein]. 3-Oxostearoyl-[acp] + NADPH + H+ <=> (3R)-3-Hydroxyoctadecanoyl-[acyl-carrier protein] + NADP+ (R07763, EC 1.1.1.100). Catalysed by 3-oxoacyl-[acyl-carrier protein] reductase: fabG.
  Links Stearoyl-CoA and Oleoyl-CoA. Stearoyl-CoA + NADPH + H+ + Oxygen <=> Oleoyl-CoA + NADP+ + 2 H2O (R12048, EC 1.14.19.-). Catalysed by NADPH-dependent stearoyl-CoA 9-desaturase: CRES_1335; stearoyl-CoA 9-desaturase NADPH oxidoreductase: CRES_1334.

[Modules complete in this genome]
  beta-Oxidation, acyl-CoA synthesis (M00086)
